One subsystem of HS (PaulineGHG/aucomana), a genome-scale metabolic model of an organism or community that the file does not name: 11 reactions and 21 genes.

reaction | equation | compartment | EC | gene rule | PMID
phosphopyruvate hydratase | 2-phospho-D-glycerate ⇌ H2O + phosphoenolpyruvate | cytosol | - | (EcHS_A1654) or (EcHS_A2923) | -
pyruvate kinase I | H+ + phosphoenolpyruvate + ADP → pyruvate + ATP | cytosol | - | (EcHS_A1757) or (EcHS_A1947) | -
phosphoenolpyruvate synthase | H2O + ATP + pyruvate ⇌ 2 H+ + phosphate + phosphoenolpyruvate + AMP | cytosol | - | EcHS_A1781 | -
2,3-bisphosphoglycerate-dependent phosphoglycerate mutase | 2-phospho-D-glycerate ⇌ 3-phospho-D-glycerate | cytosol | - | (EcHS_A3824) or (EcHS_A4631) or (EcHS_A0809) | -
phosphoglycerate kinase | 3-phospho-D-glycerate + ATP ⇌ ADP + 3-phospho-D-glyceroyl phosphate | cytosol | - | EcHS_A3084 | -
glyceraldehyde-3-phosphate dehydrogenase (phosphorylating) | D-glyceraldehyde 3-phosphate + phosphate + NAD+ ⇌ 3-phospho-D-glyceroyl phosphate + NADH + H+ | cytosol | - | (EcHS_A1499) or (EcHS_A1864) | -
2,3-bisphosphoglycerate-dependent phosphoglycerate mutase | 2-phospho-D-glycerate ⇌ 3-phospho-D-glycerate | cytosol | - | (EcHS_A3824) or (EcHS_A0809) or (EcHS_A4631) | -
6-phosphofructokinase | ATP + β-D-fructofuranose 6-phosphate → H+ + ADP + β-D-fructose 1,6-bisphosphate | cytosol | - | (EcHS_A4146) or (EcHS_A1804) | -
fructose-bisphosphate aldolase, class II family | β-D-fructose 1,6-bisphosphate ⇌ glycerone phosphate + D-glyceraldehyde 3-phosphate | cytosol | - | (EcHS_A3083) or (EcHS_A2233) or (EcHS_A1857) | -
triosephosphate isomerase | D-glyceraldehyde 3-phosphate ⇌ glycerone phosphate | cytosol | - | EcHS_A4150 | -
fructose-1,6-bisphosphatase | β-D-fructose 1,6-bisphosphate + H2O → phosphate + β-D-fructofuranose 6-phosphate | cytosol | - | (EcHS_A4485) or (EcHS_A4156) or (EcHS_A3088) or (EcHS_A0820) | -

Genes: EcHS_A1654, EcHS_A2923, EcHS_A3824, EcHS_A4631, EcHS_A0809, EcHS_A4146, EcHS_A1804, EcHS_A3083, EcHS_A2233, EcHS_A1857, EcHS_A4485, EcHS_A4156, EcHS_A3088, EcHS_A0820, EcHS_A1499, EcHS_A1864, EcHS_A1757, EcHS_A1947, EcHS_A1781, EcHS_A3084, EcHS_A4150

Subsystem: glycolysis II (from fructose 6-phosphate)